AGORA2 Shigella flexneri 2002017: Terpenoid backbone biosynthesis
Organism: Shigella flexneri 2002017
14 reactions and 8 genes.

1. 1-deoxy-D-xylulose 5-phosphate synthase, EC 4.1.3.37
   Glyceraldehyde 3-phosphate + H+ + Pyruvate → CO2 + 1-deoxy-D-xylulose 5-phosphate  (cytosol)
   Genes: 591020.3.419.peg

2. 1-deoxy-D-xylulose reductoisomerase, reversible, EC 1.1.1.267
   1-deoxy-D-xylulose 5-phosphate + H+ + NADPH ⇌ 2-C-methyl-D-erythritol 4-phosphate + NADP+  (cytosol)
   Genes: g.2556.peg.387

3. 2-C-methyl-D-erythritol 4-phosphate cytidylyltransferase, EC 2.7.7.60
   2-C-methyl-D-erythritol 4-phosphate + CTP + H+ → 4-(cytidine 5-diphospho)-2-C-methyl-D-erythritol + Diphosphate  (cytosol)
   Genes: g.2556.peg.2133

4. 4-(cytidine 5-diphospho)-2-C-methyl-D-erythritol kinase, EC 2.7.1.148
   4-(cytidine 5-diphospho)-2-C-methyl-D-erythritol + ATP → 2-phospho-4-(cytidine 5-diphospho)-2-C-methyl-D-erythritol + ADP + H+  (cytosol)
   Genes: g.2556.peg.806

5. 2-C-methyl-D-erythritol 2,4-cyclodiphosphate synthase, EC 4.6.1.12
   2-phospho-4-(cytidine 5-diphospho)-2-C-methyl-D-erythritol → 2-C-methyl-D-erythritol 2,4-cyclodiphosphate + CMP  (cytosol)
   Genes: g.2556.peg.2379

6. 2C-methyl-D-erythritol 2,4 cyclodiphosphate dehydratase, EC 1.17.7.1
   2-C-methyl-D-erythritol 2,4-cyclodiphosphate + NADH → 1-hydroxy-2-methyl-2-(E)-butenyl 4-diphosphate + H2O + NAD+  (cytosol)
   Genes: g.2556.peg.2931

7. 1-hydroxy-2-methyl-2-(E)-butenyl 4-diphosphate reductase (dmpp), EC 1.17.1.2
   1-hydroxy-2-methyl-2-(E)-butenyl 4-diphosphate + H+ + NADH → Dimethylallyl diphosphate + H2O + NAD+  (cytosol)
   Genes: g.2556.peg.2825

8. 4-hydroxy-3-methylbut-2-enyl diphosphate reductase (NADP), reversible, EC 1.17.1.2
   1-hydroxy-2-methyl-2-(E)-butenyl 4-diphosphate + H+ + NADPH ⇌ Dimethylallyl diphosphate + H2O + NADP+  (cytosol)
   Genes: g.2556.peg.2825

9. 1-hydroxy-2-methyl-2-(E)-butenyl 4-diphosphate reductase (ipdp), EC 1.17.1.2
   1-hydroxy-2-methyl-2-(E)-butenyl 4-diphosphate + H+ + NADH → H2O + Isopentenyl diphosphate + NAD+  (cytosol)
   Genes: g.2556.peg.2825

10. geranylgeranyltranstransferase, EC 2.5.1.81
   2-trans,6-trans,10-trans-geranylgeranyl diphosphate(3-) + Isopentenyl diphosphate → all-trans-Pentaprenyl diphosphate + Diphosphate  (cytosol)
   Genes: g.2556.peg.3931

11. trans-pentaprenyltranstransferase, EC 2.5.1.90
   Isopentenyl diphosphate + all-trans-Pentaprenyl diphosphate → all-trans-Hexaprenyl diphosphate + Diphosphate  (cytosol)
   Genes: g.2556.peg.3931

12. trans-hexaprenyltranstransferase, EC 2.5.1.30
   all-trans-Hexaprenyl diphosphate + Isopentenyl diphosphate → all-trans-Heptaprenyl diphosphate + Diphosphate  (cytosol)
   Genes: g.2556.peg.3931

13. all-trans-Heptaprenyltransferase, EC 2.5.1.90
   all-trans-Heptaprenyl diphosphate + Isopentenyl diphosphate → all-trans-Octaprenyl diphosphate + Diphosphate  (cytosol)
   Genes: g.2556.peg.3931

14. isopentenyl-diphosphateNAD(P)+ oxidoreductase, EC 1.17.1.2
   1-hydroxy-2-methyl-2-(E)-butenyl 4-diphosphate + H+ + NADPH → H2O + Isopentenyl diphosphate + NADP+  (cytosol)
   Genes: g.2556.peg.2825

Genes: g.2556.peg.806, g.2556.peg.2825, g.2556.peg.387, 591020.3.419.peg, g.2556.peg.3931, g.2556.peg.2931, g.2556.peg.2379, g.2556.peg.2133